SRR9205698.asm1 (Gibbons-Lab/2021_microbiome_course_data): genome-scale metabolic model of an organism or community that the file does not name
File SRR9205698.asm1.xml.gz in the GitHub repository Gibbons-Lab/2021_microbiome_course_data.
Description: This model was built with CarveMe version 1.5.1

The model has 2009 reactions, 1245 metabolites and 520 genes. Metabolites by compartment: cytosol 823, periplasm 218, extracellular space 204.
The model file names no subsystems; reactions are grouped by the subsystem or pathway that their identifiers have in BiGG, VMH, KEGG or MetaCyc, so a group may be only a fragment of its pathway.

Subsystems (reactions, genes):
- Exchange and demand reactions: 197, 0
- Transport, Inner Membrane: 159, 48
- Transport: 107, 55
- Nucleotide Salvage Pathway: 103, 45
- Glycerophospholipid metabolism: 94, 12
- Alternate Carbon Metabolism: 92, 75
- Cofactor and Prosthetic Group Biosynthesis: 91, 77
- PHAs Metabolism: 72, 3
- Transport, Outer Membrane Porin: 69, 2
- Inorganic Ion Transport and Metabolism: 50, 35
- Nucleotide Metabolism: 46, 18
- Cell Envelope Biosynthesis: 45, 28
- Transport, extracellular: 34, 20
- Amino Acid Metabolism: 30, 20
- Glycolysis / Gluconeogenesis: 29, 36
- Reactions with no subsystem: 28, 21
- Purine and Pyrimidine Biosynthesis: 28, 28
- Arginine and proline metabolism: 26, 21
- Transport, Outer Membrane: 23, 7
- Methionine Metabolism: 23, 12
- Oxidative Phosphorylation: 23, 26
- Histidine metabolism: 21, 15
- Pyruvate metabolism: 20, 24
- Valine, leucine, and isoleucine metabolism: 20, 15
- Tyrosine, Tryptophan, and Phenylalanine Metabolism: 18, 16
- Butanoate metabolism: 17, 12
- Murein Recycling: 17, 9
- Pyrimidine metabolism: 17, 5
- Folate Metabolism: 16, 15
- Transport, solvent extrusion: 16, 7
- Threonine and Lysine Metabolism: 16, 21
- Fatty Acid Metabolism: 16, 6
- Cofactor and Prosthetic Group Metabolism: 16, 19
- Cysteine Metabolism: 15, 15
- Glycine and Serine Metabolism: 14, 15
- Membrane Lipid Metabolism: 13, 9
- Amino acids and related molecules: 13, 12
- Citric Acid Cycle: 12, 12
- Pentose phosphate pathway: 12, 10
- Xenobiotic tolerance: 11, 3
- Nucleotides and nucleic acids: 10, 6
- ATP-driven transport: 10, 4
- Starch and sucrose metabolism: 10, 11
- Alanine and Aspartate Metabolism: 9, 10
- Murein Biosynthesis: 9, 5
- Central Metabolism: 8, 12
- Purine metabolism: 8, 5
- Polyprenyl Metabolism: 8, 4
- Glutamate metabolism: 8, 10
- Metabolite Repair: 8, 1
- Lysine biosynthesis: 7, 6
- Glycine, serine and threonine metabolism: 7, 9
- Fructose and mannose metabolism: 6, 4
- Folate biosynthesis: 6, 3
- NAD Metabolism: 6, 6
- Valine, leucine and isoleucine degradation: 6, 3
- Iron uptake and metabolism: 6, 4
- Lipid Metabolism: 6, 4
- Lipids: 5, 6
- Fatty Acid Degradation: 5, 6
- Nucleotides: 5, 2
- Nitrogen metabolism: 5, 4
- Methylglyoxal Metabolism: 5, 7
- Pyrimidine catabolism: 5, 2
- Fatty acid activation: 5, 5
- Carbohydrates and related molecules: 5, 4
- Anaplerotic Reactions: 5, 5
- Pentose and glucuronate interconversions: 4, 2
- Propanoate metabolism: 4, 2
- Selenoamino acid metabolism: 4, 3
- Transport, ABC system: 4, 5
- Alginate biosynthesis: 4, 2
- Aromatic Compound degradation: 4, 2
- Heavy Metal Tolerance: 4, 2
- Redox Metabolism: 4, 4
- Galactose metabolism: 4, 3
- Fatty acid synthesis: 4, 6
- Terpenoid backbone biosynthesis: 4, 3
- Xylan Metabolism: 4, 2
- Carbohydrate Metabolism: 3, 2
- Amino acid metabolism: Valine, Leucine and Isoleucine biosynthesis: 3, 2
- Riboflavin metabolism: 3, 4
- Energy Production and Conversion: 3, 3
- Purine metabolism (De novo): 3, 4
- Secondary transporters: 3, 3
- Alternate Carbon and Nitrogen source, D Amino acids Metabolism: 3, 1
- Glyoxylate and dicarboxylate metabolism: 3, 4
- One carbon pool by folate: 3, 5
- Stickland Reaction: 3, 2
- Channel-type facilitator: 3, 6
- Cell Wall/Membrane/Envelope Metabolism: 3, 3
- TCA cycle: 3, 5
- Alternate Carbon: 2, 1
- Pantothenate and CoA biosynthesis: 2, 2
- Transport of unknown mechanism: 2, 0
- beta-Alanine metabolism: 2, 3
- Sulfur metabolism: 2, 1
- Phenylalanine, tyrosine and tryptophan biosynthesis: 2, 2
- Nicotinate and nicotinamide metabolism: 2, 1
- ROS Detoxification: 2, 3
- Energy Metabolism: 2, 3
- Glucan Metabolism: 2, 2
- Mannan Metabolism: 2, 1
- Biomass and maintenance functions: 2, 2
- Gluconeogenesis: 2, 1
- Aminosugar metabolism: 2, 3
- Urea cycle and metabolism of amino groups: 1, 0
- PHB byosynthesis: 1, 1
- Aminosugars metabolism: 1, 0
- Alternate Carbon, Butanediol Metabolism: 1, 1
- Amino acid metabolism: Cysteine and Methionine metabolism: 1, 1
- IMP Biosynthesis: 1, 2
- Glycerolipid metabolism: 1, 3
- Ubiquinone Biosynthesis: 1, 1
- Cofactor and Prosthetic Group Biosynthesis, Pantothenate and CoA Biosynthesis: 1, 1
- Urea cycle/amino group metabolism: 1, 1
- Cell Envelope Biosynthesis, Cellulose Metabolism: 1, 1
- Other Amino Acid Metabolism: 1, 2
- Other function: 1, 1
- Membrane bioenergetics: 1, 2
- Cholesterol metabolism: 1, 3
- Putative Transporters: 1, 1
- Glyoxylate Metabolism: 1, 1
- Photorespiration/Glyoxylate Degredation: 1, 1
- Glutathione metabolism: 1, 2
- Teichoic acid biosynthesis: 1, 1
- Sulfite metabolism: 1, 0
- Citrate cycle (TCA cycle): 1, 1
- Fatty acid elongation: 1, 5
- Laminarine Metabolism: 1, 2
- Lysine metabolism: 1, 1
- Cofactor and Prosthetic Group Biosynthesis, Terpenoid backbone biosynthesis: 1, 1
- Inositol phosphate metabolism: 1, 0
- Cofactor biosynthesis: Folate biosynthesis: 1, 2
- Other: 1, 0
- NO3 transport: 1, 0
- Nitrite metabolism: 1, 1
- Ubiquinone and other terpenoid-quinone biosynthesis: 1, 0
- Vitamin B6 metabolism: 1, 0
- Aromatic Compounds Degradation, Phenylacetyl CoA Catabolom: 1, 0
- Vitamins and Cofactor Biosynthesis: 1, 1
- CoA Biosynthesis: 1, 1
- Translation: 1, 1
- PEP-dependent transporter: 1, 1
- Glycogen and sucrose metabolism: 1, 1
- Thiamine metabolism: 1, 0
- Tryptophan metabolism: 1, 2
- Peptidoglycan Metabolism: 1, 1

Biomass reaction Biomass reaction: 0.000223 10-Formyltetrahydrofolate + 0.513689 L-Alanine + 0.000223 S-Adenosyl-L-methionine + 0.295792 L-Arginine + 0.241055 L-Asparagine + 0.241055 L-Aspartate + 54.1248 ATP + 0.005205 Calcium + 0.005205 Chloride + 0.000576 Coenzyme A + 0.0001 Co2+ + 0.133508 CTP + 0.000709 Copper + 0.09158 L-Cysteine + 0.026166 DATP + 0.027017 DCTP + 0.027017 DGTP + 0.026166 DTTP + 0.000223 Flavin adenine dinucleotide oxidized + 0.006715 Fe2+ + 0.007808 Iron (Fe3+) + 0.26316 L-Glutamine + 0.26316 L-Glutamate + 0.612638 Glycine + 0.215096 GTP + 48.6015 H2O + 0.094738 L-Histidine + 0.290529 L-Isoleucine + 0.195193 Potassium + 0.450531 L-Leucine + 0.343161 L-Lysine + 0.153686 L-Methionine + 0.008675 Magnesium + 0.000223 5,10-Methylenetetrahydrofolate + 0.000691 Manganese + 0.0001 Menaquinol 8 + 0.001831 Nicotinamide adenine dinucleotide + 0.000447 Nicotinamide adenine dinucleotide phosphate + 0.185265 L-Phenylalanine + 0.221055 L-Proline + 0.000223 Pyridoxal 5'-phosphate + 0.000223 Riboflavin C17H20N4O6 + 0.215792 L-Serine + 0.004338 Sulfate + 0.000223 5,6,7,8-Tetrahydrofolate + 0.000223 Thiamine diphosphate + 0.253687 L-Threonine + 0.056843 L-Tryptophan + 0.137896 L-Tyrosine + 0.1 Undecaprenyl-diphospho-N-acetylmuramoyl-(N-acetylglucosamine)-L-ala-D-glu-meso-2,6-diaminopimeloyl-D-ala-D-ala + 0.144104 UTP + 0.423162 L-Valine + 0.000341 Zinc => 53.95 ADP + 53.95 H+ + 53.9457 Phosphate + 0.773903 Diphosphate